Cardiolipin Biosynthesis CL(i-13:0/i-13:0/i-15:0/i-18:0) (SMP0057380, PW058301)

Organism: Homo sapiens
Category: Disease

Description:
Cardiolipin (CL) is an important component of the inner mitochondrial membrane where it constitutes about 20% of the total lipid composition. It is essential for the optimal function of numerous enzymes that are involved in mitochondrial energy metabolism. (Wikipedia) Cardiolipin biosynthesis occurs mainly in the mitochondria, but there also exists an alternative synthesis route for CDP-diacylglycerol that takes place in the endoplasmic reticulum. This second route may supplement this pathway. All membrane-localized enzymes are coloured dark green in the image. First, dihydroxyacetone phosphate (or glycerone phosphate) from glycolysis is used by the cytosolic enzyme glycerol-3-phosphate dehydrogenase [NAD(+)] to synthesize sn-glycerol 3-phosphate. Second, the mitochondrial outer membrane enzyme glycerol-3-phosphate acyltransferase esterifies an acyl-group to the sn-1 position of sn-glycerol 3-phosphate to form 1-acyl-sn-glycerol 3-phosphate (lysophosphatidic acid or LPA). Third, the enzyme 1-acyl-sn-glycerol-3-phosphate acyltransferase converts LPA into phosphatidic acid (PA or 1,2-diacyl-sn-glycerol 3-phosphate) by esterifying an acyl-group to the sn-2 position of the glycerol backbone. PA is then transferred to the inner mitochondrial membrane to continue cardiolipin synthesis. Fourth, magnesium-dependent phosphatidate cytidylyltransferase catalyzes the conversion of PA into CDP-diacylglycerol. Fifth, CDP-diacylglycerol--glycerol-3-phosphate 3-phosphatidyltransferase synthesizes phosphatidylglycerophosphate (PGP). Sixth, phosphatidylglycerophosphatase and protein-tyrosine phosphatase dephosphorylates PGP to form phosphatidylglycerol (PG). Last, cardiolipin synthase catalyzes the synthesis of cardiolipin by transferring a phosphatidyl group from a second CDP-diacylglycerol to PG. It requires a divalent metal cation cofactor. Newly synthesized cardiolipins undergo remodeling, a process carried out by the enzyme tafazzin. A mutated tafazzin gene disrupts this post-synthetic remodeling and causes Barth syndrome (BTHS), an X-linked human disease (PMID: 16973164). BTHS patients seem to lack acyl specificity and consequently, many potential cardiolipin species can exist (PMID: 16226238).

Proteins:
Phosphatidate cytidylyltransferase 2 (CDS2, O95674); Cardiolipin synthase (CRLS1, Q9UJA2); CDP-diacylglycerol--glycerol-3-phosphate 3-phosphatidyltransferase, mitochondrial (PGS1, Q32NB8); Glycerol-3-phosphate acyltransferase 1, mitochondrial (GPAM, Q9HCL2); Glycerol-3-phosphate dehydrogenase [NAD(+)], cytoplasmic (GPD1, P21695); Phosphatidylglycerophosphatase and protein-tyrosine phosphatase 1 (PTPMT1, Q8WUK0); 1-acyl-sn-glycerol-3-phosphate acyltransferase epsilon (AGPAT5, Q9NUQ2)

Metabolites:
CDP-DG(i-13:0/i-13:0); CDP-DG(i-15:0/i-18:0); CL(i-13:0/i-13:0/i-15:0/i-18:0); Coenzyme A; Cytidine monophosphate; Cytidine triphosphate; Dihydroxyacetone phosphate; Glycerol 3-phosphate; Hydrogen Ion; Isotridecanoyl-CoA; LPA(i-13:0/0:0); NAD; NADH; PA(i-13:0/i-13:0); PG(i-13:0/i-13:0); PGP(i-13:0/i-13:0); Phosphate; Pyrophosphate; Water

Steps:
1. NADH + Dihydroxyacetone phosphate + Hydrogen Ion => NAD + Glycerol 3-phosphate; catalysed by Glycerol-3-phosphate dehydrogenase [NAD(+)], cytoplasmic (GPD1)
2. Isotridecanoyl-CoA + Glycerol 3-phosphate => Coenzyme A + LPA(i-13:0/0:0); catalysed by Glycerol-3-phosphate acyltransferase 1, mitochondrial (GPAM)
3. LPA(i-13:0/0:0) + Isotridecanoyl-CoA => Coenzyme A + PA(i-13:0/i-13:0); catalysed by 1-acyl-sn-glycerol-3-phosphate acyltransferase epsilon (AGPAT5)
4. Cytidine triphosphate + PA(i-13:0/i-13:0) => CDP-DG(i-13:0/i-13:0) + Pyrophosphate; catalysed by Phosphatidate cytidylyltransferase 2 (CDS2); EC 2.7.7.41
5. CDP-DG(i-13:0/i-13:0) + Glycerol 3-phosphate => Cytidine monophosphate + PGP(i-13:0/i-13:0); catalysed by CDP-diacylglycerol--glycerol-3-phosphate 3-phosphatidyltransferase, mitochondrial (PGS1); EC 2.7.8.5
6. Water + PGP(i-13:0/i-13:0) => Phosphate + PG(i-13:0/i-13:0); catalysed by Phosphatidylglycerophosphatase and protein-tyrosine phosphatase 1 (PTPMT1)
7. CDP-DG(i-15:0/i-18:0) + PG(i-13:0/i-13:0) => CL(i-13:0/i-13:0/i-15:0/i-18:0) + Cytidine monophosphate; catalysed by Cardiolipin synthase (CRLS1)

Linked pathways:
Glycolysis via Dihydroxyacetone phosphate

References:
PMID 16678169, PMID 21173190, PMID 22409430, PMID 18238778, PMID 16460752, PMID 24549054, PMID 7772607, PMID 14702039, PMID 17974005